One subsystem of Results_151012_ethanol_0.25_iMM904_NADcorrected_1127_FTHFLm_YPEtoh (tlawrence3/Tasmanian-Devil), a genome-scale metabolic model of Saccharomyces cerevisiae S288C: 5 reactions and 2 genes.
The model file names no subsystems; reactions are grouped by the subsystem or pathway that their identifiers have in BiGG, VMH, KEGG or MetaCyc, so a group may be only a fragment of its pathway.

1. CDP Diacylglycerol synthetase  yeast specific
   CTP + H + 0.01 Phosphatidate yeast specific <-> 0.01 CDPdiacylglycerol yeast specific + Diphosphate  (cytosol)
   Genes: CDS1

2. Phosphatidylserine synthase  yeast specific
   0.01 CDPdiacylglycerol yeast specific + L_Serine <-> CMP + H + 0.01 phosphatidylserine yeast specific  (cytosol)
   Genes: CHO1

3. CDP Diacylglycerol synthetase  yeast specific  mitochondrial
   CTP + H + 0.01 Phosphatidate yeast specific <-> 0.01 CDPdiacylglycerol yeast specific + Diphosphate  (mitochondrion)
   Genes: CDS1

4. Phosphatidylserine synthase  yeast specific  mitochondrial
   0.01 CDPdiacylglycerol yeast specific + L_Serine <-> CMP + H + 0.01 phosphatidylserine yeast specific  (mitochondrion)
   Genes: CHO1

5. Phosphatidate kinase  yeast specific
   ATP + 0.01 Phosphatidate yeast specific -> ADP + 0.01 diacylglycerol pyrophosphate yeast specific  (cytosol)

Genes: CDS1, CHO1

Subsystem: Phospholipid Biosynthesis